Methane metabolism in Helicobacter pylori Hp H 43
Subsystem of AGORA2 Helicobacter pylori Hp H 43, a genome-scale metabolic model of Helicobacter pylori Hp H 43, version 2.01. It holds 3 reactions and 2 genes.
Reactions are grouped by the subsystem they have in other AGORA2 strains.

1. alpha,beta-Dihydroxyethyl-TPP:formaldehyde glycolaldehydetransferase (FALDGAT)
   alpha,beta-Dihydroxyethyl-ThDP + formaldehyde <=> glycerone + H+ + Thiamine diphosphate  (cytoplasm)
   Genes: WP_001882838.1

2. D-Xylulose-5-phosphate:formaldehyde glycolaldehydetransferase (X5PGAT)
   formaldehyde + D-xylulose 5-phosphate(2-) <=> glycerone + Glyceraldehyde 3-phosphate  (cytoplasm)
   Genes: WP_001882838.1

3. 5,10-Methylenetetrahydromethanopterin: NADP+ Oxidoreductase (MTHMOR)
   5,10-Methylenetetrahydromethanopterin + NADP+ <=> 5,10-Methenyl-5,6,7,8-tetrahydromethanopterin + NADPH  (cytoplasm)
   Genes: WP_001169391.1

Genes: WP_001882838.1, WP_001169391.1